A KEGG organism pathway
Organism: Candidate division Kazan bacterium GW2011_GWA1_50_15 (Prokaryotes > Bacteria > Bacteria incertae sedis > Bacteria candidate phyla)
The steps and any description are KEGG's general ones. This genome's genes are matched to them by orthology.

Reactions:
* meso-2,6-Diaminoheptanedioate => UDP-N-acetylmuramoyl-L-alanyl-gamma-D-glutamyl-meso-2,6-diaminopimelate. ATP + UDP-N-acetylmuramoyl-L-alanyl-D-glutamate + meso-2,6-Diaminoheptanedioate <=> ADP + Orthophosphate + UDP-N-acetylmuramoyl-L-alanyl-gamma-D-glutamyl-meso-2,6-diaminopimelate (R02788, EC 6.3.2.13). Catalysed by UDP-N-acetylmuramoyl-L-alanyl-D-glutamate--2,6-diaminopimelate ligase: murE (VE98_C0001G0550).
* UDP-N-acetylmuramoyl-L-alanyl-gamma-D-glutamyl-meso-2,6-diaminopimelate => UDP-N-acetylmuramoyl-L-alanyl-D-glutamyl-6-carboxy-L-lysyl-D-alanyl-D-alanine. ATP + UDP-N-acetylmuramoyl-L-alanyl-gamma-D-glutamyl-meso-2,6-diaminopimelate + D-Alanyl-D-alanine <=> ADP + Orthophosphate + UDP-N-acetylmuramoyl-L-alanyl-D-glutamyl-6-carboxy-L-lysyl-D-alanyl-D-alanine (R04617, EC 6.3.2.10). Catalysed by UDP-N-acetylmuramoyl-tripeptide--D-alanyl-D-alanine ligase: VE98_C0001G0154.

This pathway is Lysine biosynthesis - Candidate division Kazan bacterium GW2011_GWA1_50_15.
KEGG pathway bgw00300
Class: Metabolism > Amino acid metabolism
